blankName (saracardoso/Metabolic_Models): Omega-6 fatty acid metabolism
Organism: Homo sapiens
39 reactions and 38 genes.

1. MAR02368, EC 1.14.19.3
   H+ + linoleoyl-CoA + NADPH + O2 -> gamma-linolenoyl-CoA + 2 H2O + NADP+  (cytosol)
   Genes: FADS2 or FADS1 or FADS3

2. MAR02371, EC 2.3.1.199
   gamma-linolenoyl-CoA + H+ + malonyl-CoA -> 3-oxo-dihomo-gamma-linolenoyl-CoA + CO2 + CoA  (cytosol)
   Genes: ELOVL5 or ELOVL1 or ELOVL4 or ELOVL3 or ELOVL7 or ELOVL6 or ELOVL2
   Evidence: PMID 10970790, 10970790

3. MAR02374
   3-oxo-dihomo-gamma-linolenoyl-CoA + H+ + NADPH -> 3(S)-hydroxy-dihomo-gamma-linolenoyl-CoA + NADP+  (cytosol)

4. MAR02376
   3(S)-hydroxy-dihomo-gamma-linolenoyl-CoA -> H2O + trans-2-cis,cis,cis-8,11,14-eicosatetraenoyl-CoA  (cytosol)

5. MAR02378, EC 1.3.1.93
   H+ + NADPH + trans-2-cis,cis,cis-8,11,14-eicosatetraenoyl-CoA -> dihomo-gamma-linolenoyl-CoA + NADP+  (cytosol)
   Genes: TECR or TECRL
   Evidence: PMID 10970790, 10970790

6. MAR02380, EC 1.14.19.-
   dihomo-gamma-linolenoyl-CoA + H+ + NADPH + O2 -> arachidonyl-CoA + 2 H2O + NADP+  (cytosol)
   Genes: FADS2 or FADS1 or FADS3 Closed in the default model.

7. MAR02383, EC 2.3.1.199
   arachidonyl-CoA + H+ + malonyl-CoA -> 3-oxo-docosa-7,10,13,16-all-cis-tetraenoyl-CoA + CO2 + CoA  (cytosol)
   Genes: ELOVL5 or ELOVL1 or ELOVL4 or ELOVL3 or ELOVL7 or ELOVL6 or ELOVL2
   Evidence: PMID 10970790, 10970790

8. MAR02387, EC 1.1.1.330
   3-oxo-docosa-7,10,13,16-all-cis-tetraenoyl-CoA + H+ + NADPH -> 3(S)-hydroxy-docosa-7,10,13,16-all-cis-tetraenoyl-CoA + NADP+  (cytosol)
   Genes: HSD17B12
   Evidence: PMID 10970790, 10970790

9. MAR02389, EC 4.2.1.134
   3(S)-hydroxy-docosa-7,10,13,16-all-cis-tetraenoyl-CoA -> (2E,7Z,10Z,13Z,16Z)-docosapentaenoyl-CoA + H2O  (cytosol)
   Genes: HACD3 or HIGD2A or HACD1 or HACD4 or HACD2
   Evidence: PMID 10970790, 10970790

10. MAR02391
   (2E,7Z,10Z,13Z,16Z)-docosapentaenoyl-CoA + H+ + NADPH -> (7Z,10Z,13Z,16Z)-docosatetraenoyl-CoA + NADP+  (cytosol)

11. MAR02393
   (7Z,10Z,13Z,16Z)-docosatetraenoyl-CoA + H+ + NADPH + O2 -> (4Z,7Z,10Z,13Z,16Z)-docosapentaenoyl-CoA + 2 H2O + NADP+  (cytosol)

12. MAR02395, EC 2.3.1.199
   (7Z,10Z,13Z,16Z)-docosatetraenoyl-CoA + H+ + malonyl-CoA -> 3-oxo-tetracosa-9,12,15,18-all-cis-tetraenoyl-CoA + CO2 + CoA  (cytosol)
   Genes: ELOVL5 or ELOVL1 or ELOVL4 or ELOVL3 or ELOVL7 or ELOVL6 or ELOVL2

13. MAR02397, EC 1.1.1.330
   3-oxo-tetracosa-9,12,15,18-all-cis-tetraenoyl-CoA + H+ + NADPH -> 3(S)-hydroxy-tetracosa-12,15,18,21-all-cis-tetraenoyl-CoA + NADP+  (cytosol)
   Genes: HSD17B12
   Evidence: PMID 10970790, 10970790

14. MAR02399, EC 4.2.1.134
   3(S)-hydroxy-tetracosa-12,15,18,21-all-cis-tetraenoyl-CoA -> 2-trans-9,12,15,18-all-cis-tetracosapentaenoyl-CoA + H2O  (cytosol)
   Genes: HACD3 or HIGD2A or HACD1 or HACD4 or HACD2
   Evidence: PMID 10970790, 10970790

15. MAR02401, EC 1.3.1.93
   2-trans-9,12,15,18-all-cis-tetracosapentaenoyl-CoA + H+ + NADPH -> (9Z,12Z,15Z,18Z)-tetracosatetraenoyl-CoA + NADP+  (cytosol)
   Genes: TECR or TECRL
   Evidence: PMID 10970790, 10970790

16. MAR02403
   (9Z,12Z,15Z,18Z)-tetracosatetraenoyl-CoA + H+ + NADPH + O2 -> (6Z,9Z,12Z,15Z,18Z)-tetracosapentaenoyl-CoA + 2 H2O + NADP+  (cytosol) Closed in the default model.

17. MAR02415, EC 2.3.1.199
   dihomo-gamma-linolenoyl-CoA + H+ + malonyl-CoA -> 3-oxo-docosa-cis,cis,cis-10,13,16-trienoyl-CoA + CO2 + CoA  (cytosol)
   Genes: ELOVL5 or ELOVL1 or ELOVL4 or ELOVL3 or ELOVL7 or ELOVL6 or ELOVL2
   Evidence: PMID 10970790, 10970790

18. MAR02417, EC 1.1.1.330
   3-oxo-docosa-cis,cis,cis-10,13,16-trienoyl-CoA + H+ + NADPH -> 3(S)-hydroxy-10,13,16-all-cis-docosatrienoyl-CoA + NADP+  (cytosol)
   Genes: HSD17B12
   Evidence: PMID 10970790, 10970790

19. MAR02419, EC 4.2.1.134
   3(S)-hydroxy-10,13,16-all-cis-docosatrienoyl-CoA -> H2O + trans,cis,cis,cis-2,10,13,16-docosatetraenoyl-CoA  (cytosol)
   Genes: HACD3 or HIGD2A or HACD1 or HACD4 or HACD2
   Evidence: PMID 10970790, 10970790

20. MAR02421, EC 1.3.1.93
   H+ + NADPH + trans,cis,cis,cis-2,10,13,16-docosatetraenoyl-CoA -> 10,13,16-docosatrienoyl-CoA + NADP+  (cytosol)
   Genes: TECR or TECRL
   Evidence: PMID 10970790, 10970790

21. MAR02408, EC 1.3.3.6
   (6Z,9Z,12Z,15Z,18Z)-tetracosapentaenoyl-CoA + O2 -> H2O2 + trans-2-all-cis-6,9,12,15,18-tetracosahexaenoyl-CoA  (peroxisome)
   Genes: ACOX3 or ACOX1
   Evidence: PMID 11734209, 11734209

22. MAR02409, EC 4.2.1.17
   H2O + trans-2-all-cis-6,9,12,15,18-tetracosahexaenoyl-CoA -> 3(S)-hydroxy-tetracosa-6,9,12,15,18-all-cis-pentaenoyl-CoA  (peroxisome)
   Genes: HADHA and EHHADH and ECI1 and ECI2
   Evidence: PMID 11734209, 11734209

23. MAR02410, EC 1.1.1.35, 1.1.1.211
   3(S)-hydroxy-tetracosa-6,9,12,15,18-all-cis-pentaenoyl-CoA + NAD+ -> 3-oxo-all-cis-6,9,12,15,18-tetracosapentaenoyl-CoA + H+ + NADH  (peroxisome)
   Genes: ACAA1 and EHHADH and HSD17B4
   Evidence: PMID 11734209, 11734209

24. MAR02411, EC 2.3.1.16
   3-oxo-all-cis-6,9,12,15,18-tetracosapentaenoyl-CoA + CoA -> (4Z,7Z,10Z,13Z,16Z)-docosapentaenoyl-CoA + acetyl-CoA  (peroxisome)
   Genes: ACAA1 and MYO5B
   Evidence: PMID 11734209, 11734209

25. MAR02423, EC 2.3.1.199
   H+ + linoleoyl-CoA + malonyl-CoA -> 3-oxoeicosa-cis,cis-11,14-dienoyl-CoA + CO2 + CoA  (cytosol)
   Genes: ELOVL5 or ELOVL1 or ELOVL4 or ELOVL3 or ELOVL7 or ELOVL6 or ELOVL2
   Evidence: PMID 10970790, 10970790

26. MAR02426, EC 1.1.1.330
   3-oxoeicosa-cis,cis-11,14-dienoyl-CoA + H+ + NADPH -> (3S)-hydroxy-eicosa-cis,cis-11,14-dienoyl-CoA + NADP+  (cytosol)
   Genes: HSD17B12
   Evidence: PMID 10970790, 10970790

27. MAR02428, EC 4.2.1.134
   (3S)-hydroxy-eicosa-cis,cis-11,14-dienoyl-CoA -> H2O + trans,cis,cis-2,11,14-eicosatrienoyl-CoA  (cytosol)
   Genes: HACD3 or HIGD2A or HACD1 or HACD4 or HACD2
   Evidence: PMID 10970790, 10970790

28. MAR02430, EC 1.3.1.93
   H+ + NADPH + trans,cis,cis-2,11,14-eicosatrienoyl-CoA -> (11Z,14Z)-eicosadienoyl-CoA + NADP+  (cytosol)
   Genes: TECR or TECRL
   Evidence: PMID 10970790, 10970790

29. MAR02433, EC 2.3.1.199
   (11Z,14Z)-eicosadienoyl-CoA + H+ + malonyl-CoA -> 3-oxodocasa-cis,cis-13,16-dienoyl-CoA + CO2 + CoA  (cytosol)
   Genes: ELOVL5 or ELOVL1 or ELOVL4 or ELOVL3 or ELOVL7 or ELOVL6 or ELOVL2
   Evidence: PMID 10970790, 10970790

30. MAR02434, EC 1.1.1.330
   3-oxodocasa-cis,cis-13,16-dienoyl-CoA + H+ + NADPH -> (3S)-hydroxy-docasa-cis,cis-13,16-dienoyl-CoA + NADP+  (cytosol)
   Genes: HSD17B12
   Evidence: PMID 10970790, 10970790

31. MAR02435, EC 4.2.1.134
   (3S)-hydroxy-docasa-cis,cis-13,16-dienoyl-CoA -> H2O + trans,cis,cis-2,13,16-docasatrienoyl-CoA  (cytosol)
   Genes: HACD3 or HIGD2A or HACD1 or HACD4 or HACD2
   Evidence: PMID 10970790, 10970790

32. MAR02436, EC 1.3.1.93
   H+ + NADPH + trans,cis,cis-2,13,16-docasatrienoyl-CoA -> (13Z,16Z)-docosadienoyl-CoA + NADP+  (cytosol)
   Genes: TECR or TECRL
   Evidence: PMID 10970790, 10970790

33. MAR03452, EC 1.3.8.7, 1.3.8.8, 1.3.8.9, 1.3.99.-
   FAD + gamma-linolenoyl-CoA -> (2E,6Z,9Z,12Z)-octadecatetraenoyl-CoA + FADH2  (mitochondria)
   Genes: ACADVL or ACADL or ACADM or ACAD9
   Evidence: PMID 10407780, 7775433

34. MAR03453, EC 4.2.1.17
   (2E,6Z,9Z,12Z)-octadecatetraenoyl-CoA + H2O -> 3(S)-hydroxy-(6Z,9Z,12Z)-octadecatrienoyl-CoA  (mitochondria)
   Genes: HADHA and EHHADH and ECHS1
   Evidence: PMID 10407780, 7775433

35. MAR03454, EC 1.1.1.35, 1.1.1.211
   3(S)-hydroxy-(6Z,9Z,12Z)-octadecatrienoyl-CoA + NAD+ <-> 3-oxo-(6Z,9Z,12Z)-octadecatrienoyl-CoA + H+ + NADH  (mitochondria)
   Genes: HSD17B10 and HADHA and HADH
   Evidence: PMID 10407780, 7775433

36. MAR03455, EC 2.3.1.16, 1.1.1.211
   (4Z,7Z,10Z)-hexadecatrienoyl-CoA + acetyl-CoA <-> 3-oxo-(6Z,9Z,12Z)-octadecatrienoyl-CoA + CoA  (mitochondria)
   Genes: HADHA and HADHB and ACAA2
   Evidence: PMID 10407780, 7775433

37. MAR03456, EC 1.3.8.7, 1.3.8.8, 1.3.8.9, 1.3.99.-
   (4Z,7Z,10Z)-hexadecatrienoyl-CoA + O2 -> (2E,4Z,7Z,10Z)-hexadecatetraenoyl-CoA + H2O2  (mitochondria)
   Genes: ACADVL or ACADL or ACADM or ACAD9
   Evidence: PMID 10407780, 7775433

38. MAR03457, EC 1.3.1.34
   (2E,4Z,7Z,10Z)-hexadecatetraenoyl-CoA + H+ + NADPH <-> (3Z,7Z,10Z)-hexadecatrienoyl-CoA + NADP+  (mitochondria)
   Genes: DECR1 or DECR2
   Evidence: PMID 10407780, 7775433

39. MAR03458, EC 5.3.3.8
   (3Z,7Z,10Z)-hexadecatrienoyl-CoA -> trans,cis,cis-2,7,10-hexadecatrienoyl-CoA  (mitochondria)
   Genes: ECI1 or ECI2
   Evidence: PMID 10407780, 7775433